A KEGG organism pathway
Organism: Thermosynechococcus sp. NK55 (Prokaryotes > Bacteria > Cyanobacteriota > Thermosynechococcus) (part 1 of 2)
Derived from the reference map by orthology, which does not show that the pathway is active here.

Reaction sequence 1
1) L-Glutamate => L-Glutamyl-tRNA(Glu). tRNA(Glu) + L-Glutamate + ATP <=> L-Glutamyl-tRNA(Glu) + Diphosphate + AMP (R05578, EC 6.1.1.17). Catalysed by glutamyl-tRNA synthetase: gltX (NK55_08690).
2) L-Glutamyl-tRNA(Glu) => (S)-4-Amino-5-oxopentanoate. L-Glutamyl-tRNA(Glu) + NADPH + H+ <=> (S)-4-Amino-5-oxopentanoate + tRNA(Glu) + NADP+ (R04109, EC 1.2.1.70). Catalysed by glutamyl-tRNA reductase: hemA (NK55_05330).
3) (S)-4-Amino-5-oxopentanoate => 5-Aminolevulinate. 5-Aminolevulinate <=> (S)-4-Amino-5-oxopentanoate (R02272, EC 5.4.3.8). Catalysed by glutamate-1-semialdehyde 2,1-aminomutase: hemL (NK55_08555).
4) 5-Aminolevulinate => Porphobilinogen. 2 5-Aminolevulinate <=> Porphobilinogen + 2 H2O (R00036, EC 4.2.1.24). Catalysed by porphobilinogen synthase: hemB (NK55_06930).
5) Porphobilinogen => Hydroxymethylbilane. 4 Porphobilinogen + H2O <=> Hydroxymethylbilane + 4 Ammonia (R00084, EC 2.5.1.61). Catalysed by hydroxymethylbilane synthase: hemC (NK55_04865).
6) Hydroxymethylbilane => Uroporphyrinogen III. Hydroxymethylbilane <=> Uroporphyrinogen III + H2O (R03165, EC 4.2.1.75). Catalysed by uroporphyrinogen III methyltransferase / synthase: cysG_hemD (NK55_07430).
7) Uroporphyrinogen III => Coproporphyrinogen III. Uroporphyrinogen III <=> Coproporphyrinogen III + 4 CO2 (R03197, EC 4.1.1.37). Catalysed by uroporphyrinogen decarboxylase: hemE (NK55_10230).
8) Coproporphyrinogen III => Protoporphyrinogen IX. Coproporphyrinogen III + Oxygen <=> Protoporphyrinogen IX + 2 CO2 + 2 H2O (R03220, EC 1.3.3.3). Catalysed by coproporphyrinogen III oxidase: hemF (NK55_01295). Alternatively: Coproporphyrinogen III + 2 S-Adenosyl-L-methionine <=> Protoporphyrinogen IX + 2 CO2 + 2 L-Methionine + 2 5'-Deoxyadenosine (R06895, EC 1.3.98.3). Catalysed by oxygen-independent coproporphyrinogen III oxidase: hemN (NK55_05245).
9) Protoporphyrinogen IX => Protoporphyrin. Protoporphyrinogen IX + 3 Oxygen <=> Protoporphyrin + 3 Hydrogen peroxide (R03222, EC 1.3.3.4). Catalysed by protoporphyrinogen/coproporphyrinogen III oxidase: hemY (NK55_03555).
10) Protoporphyrin => Heme. Protoporphyrin + Fe2+ <=> Heme + 2 H+ (R00310, EC 4.98.1.1). Catalysed by protoporphyrin/coproporphyrin ferrochelatase: hemH (NK55_07705).

Reaction sequence 2
1) UMP <=> UDP. ATP + UMP <=> ADP + UDP (R00158, EC 2.7.4.22). Catalysed by uridylate kinase: pyrH (NK55_09055).
2) UDP <=> UTP. ATP + UDP <=> ADP + UTP (R00156, EC 2.7.4.6). Catalysed by nucleoside-diphosphate kinase: ndk (NK55_00705).
3) UTP => CTP. ATP + UTP + Ammonia <=> ADP + Orthophosphate + CTP (R00571, EC 6.3.4.2). Catalysed by CTP synthase: pyrG (NK55_10360). Alternatively: ATP + UTP + L-Glutamine + H2O <=> ADP + Orthophosphate + CTP + L-Glutamate (R00573, EC 6.3.4.2). Catalysed by CTP synthase: pyrG.
4) CTP <=> CDP. ATP + CDP <=> ADP + CTP (R00570, EC 2.7.4.6). Catalysed by nucleoside-diphosphate kinase: ndk.

Reaction sequence 3
1) L-Aspartate => Iminoaspartate. L-Aspartate + Oxygen <=> Iminoaspartate + Hydrogen peroxide (R00481, EC 1.4.3.16). Catalysed by L-aspartate oxidase: nadB (NK55_02135).
2) Iminoaspartate => Quinolinate. Quinolinate + 2 H2O + Orthophosphate <=> Iminoaspartate + Glycerone phosphate (R04292, EC 2.5.1.72). Catalysed by quinolinate synthase: nadA (NK55_00895).
3) Quinolinate => Nicotinate D-ribonucleotide. Nicotinate D-ribonucleotide + Diphosphate + CO2 <=> Quinolinate + 5-Phospho-alpha-D-ribose 1-diphosphate (R03348, EC 2.4.2.19). Catalysed by nicotinate-nucleotide pyrophosphorylase (carboxylating): nadC (NK55_05210).
4) Nicotinate D-ribonucleotide => Deamino-NAD+. ATP + Nicotinate D-ribonucleotide <=> Diphosphate + Deamino-NAD+ (R03005, EC 2.7.7.18). Catalysed by nicotinate-nucleotide adenylyltransferase: nadD (NK55_03515).
5) Deamino-NAD+ => NAD+. ATP + Deamino-NAD+ + L-Glutamine + H2O <=> AMP + Diphosphate + NAD+ + L-Glutamate (R00257, EC 6.3.5.1). Catalysed by NAD+ synthase (glutamine-hydrolysing): nadE (NK55_03525).

Reaction sequence 4
1) Pantothenate => D-4'-Phosphopantothenate. ATP + Pantothenate <=> ADP + D-4'-Phosphopantothenate (R03018, EC 2.7.1.33). Catalysed by type III pantothenate kinase: coaX (NK55_02930).
2) D-4'-Phosphopantothenate => (R)-4'-Phosphopantothenoyl-L-cysteine. CTP + D-4'-Phosphopantothenate + L-Cysteine <=> CMP + Diphosphate + (R)-4'-Phosphopantothenoyl-L-cysteine (R04231, EC 6.3.2.5). Catalysed by phosphopantothenoylcysteine decarboxylase / phosphopantothenate---cysteine ligase: coaBC (NK55_09190).
3) (R)-4'-Phosphopantothenoyl-L-cysteine => Pantetheine 4'-phosphate. (R)-4'-Phosphopantothenoyl-L-cysteine <=> Pantetheine 4'-phosphate + CO2 (R03269, EC 4.1.1.36). Catalysed by phosphopantothenoylcysteine decarboxylase / phosphopantothenate---cysteine ligase: coaBC.
4) Pantetheine 4'-phosphate => Dephospho-CoA. ATP + Pantetheine 4'-phosphate <=> Diphosphate + Dephospho-CoA (R03035, EC 2.7.7.3). Catalysed by pantetheine-phosphate adenylyltransferase: coaD (NK55_03460).
5) Dephospho-CoA => CoA. ATP + Dephospho-CoA <=> ADP + CoA (R00130, EC 2.7.1.24). Catalysed by dephospho-CoA kinase: coaE (NK55_11070).

Reaction sequence 5
1) Pimeloyl-[acyl-carrier protein] => 8-Amino-7-oxononanoate. Pimeloyl-[acyl-carrier protein] + L-Alanine <=> 8-Amino-7-oxononanoate + Acyl-carrier protein + CO2 (R10124, EC 2.3.1.47). Catalysed by 8-amino-7-oxononanoate synthase: bioF (NK55_03100).
2) New starting compound: Pimeloyl-CoA => 8-Amino-7-oxononanoate. Pimeloyl-CoA + L-Alanine <=> 8-Amino-7-oxononanoate + CoA + CO2 (R03210, EC 2.3.1.47). Catalysed by 8-amino-7-oxononanoate synthase: bioF.
3) 8-Amino-7-oxononanoate => 7,8-Diaminononanoate. S-Adenosyl-L-methionine + 8-Amino-7-oxononanoate <=> S-Adenosyl-4-methylthio-2-oxobutanoate + 7,8-Diaminononanoate (R03231, EC 2.6.1.62). Catalysed by adenosylmethionine---8-amino-7-oxononanoate aminotransferase: bioA (NK55_06370).
4) 7,8-Diaminononanoate => Dethiobiotin. ATP + 7,8-Diaminononanoate + CO2 <=> ADP + Orthophosphate + Dethiobiotin (R03182, EC 6.3.3.3). Catalysed by dethiobiotin synthetase: bioD (NK55_01005).
5) Dethiobiotin => Biotin. Dethiobiotin + Sulfur donor + 2 S-Adenosyl-L-methionine + 2 e- + 2 H+ <=> Biotin + 2 L-Methionine + 2 5'-Deoxyadenosine (R01078, EC 2.8.1.6). Catalysed by biotin synthase: bioB (NK55_01395).

Reaction sequence 6
1) IMP => N6-(1,2-Dicarboxyethyl)-AMP. GTP + IMP + L-Aspartate <=> GDP + Orthophosphate + N6-(1,2-Dicarboxyethyl)-AMP (R01135, EC 6.3.4.4). Catalysed by adenylosuccinate synthase: purA (NK55_11660).
2) N6-(1,2-Dicarboxyethyl)-AMP => AMP. N6-(1,2-Dicarboxyethyl)-AMP <=> Fumarate + AMP (R01083, EC 4.3.2.2). Catalysed by adenylosuccinate lyase: purB (NK55_05815).
3) AMP => ADP. ATP + AMP <=> 2 ADP (R00127, EC 2.7.4.3). Catalysed by adenylate kinase: adk (NK55_09715).
4) ADP => ATP. ATP + NDP <=> ADP + Nucleoside triphosphate (R00331, EC 2.7.4.6). Catalysed by nucleoside-diphosphate kinase: ndk.

Reaction sequence 7
1) Octanoyl-[acp] => [Lipoyl-carrier protein E2]-N6-octanoyl-L-lysine. Octanoyl-[acp] + Lipoyl-carrier protein E2 <=> [Lipoyl-carrier protein E2]-N6-octanoyl-L-lysine + Acyl-carrier protein (R12427, EC 2.3.1.181). Catalysed by lipoyl(octanoyl) transferase: lipB (NK55_10735).
2) [Lipoyl-carrier protein E2]-N6-octanoyl-L-lysine => Enzyme N6-(dihydrolipoyl)lysine. [Lipoyl-carrier protein E2]-N6-octanoyl-L-lysine + [Fe-S] cluster scaffold protein carrying a [4Fe-4S]2+ cluster + 2 S-Adenosyl-L-methionine + 2 Reduced [2Fe-2S] ferredoxin + 8 H+ <=> Enzyme N6-(dihydrolipoyl)lysine + [Fe-S] cluster scaffold protein + 2 Hydrogen sulfide + 4 Fe2+ + 2 L-Methionine + 2 5'-Deoxyadenosine + 2 Oxidized [2Fe-2S] ferredoxin (R12423, EC 2.8.1.8). Catalysed by lipoyl synthase: lipA1 (NK55_00045).
3) From the substrate of step 1: Octanoyl-[acp] => [Glycine cleavage system H]-N6-octanoyl-L-lysine. Octanoyl-[acp] + Glycine cleavage system H <=> [Glycine cleavage system H]-N6-octanoyl-L-lysine + Acyl-carrier protein (R12428, EC 2.3.1.181). Catalysed by lipoyl(octanoyl) transferase: lipB.
4) [Glycine cleavage system H]-N6-octanoyl-L-lysine => Dihydrolipoylprotein. [Glycine cleavage system H]-N6-octanoyl-L-lysine + [Fe-S] cluster scaffold protein carrying a [4Fe-4S]2+ cluster + 2 S-Adenosyl-L-methionine + 2 Reduced [2Fe-2S] ferredoxin + 8 H+ <=> Dihydrolipoylprotein + [Fe-S] cluster scaffold protein + 2 Hydrogen sulfide + 4 Fe2+ + 2 L-Methionine + 2 5'-Deoxyadenosine + 2 Oxidized [2Fe-2S] ferredoxin (R12424, EC 2.8.1.8). Catalysed by lipoyl synthase: lipA1.

Reaction sequence 8 (genes listed for only part of it)
1) Uroporphyrinogen III => Precorrin 2. 2 S-Adenosyl-L-methionine + Uroporphyrinogen III <=> 2 S-Adenosyl-L-homocysteine + Precorrin 2 (R03194, EC 2.1.1.107). Catalysed by uroporphyrinogen III methyltransferase / synthase: cysG_hemD.
2) Precorrin 2 => Sirohydrochlorin. Reaction R03947. No gene is listed for this step.
3) Sirohydrochlorin => Cobalt-sirohydrochlorin. Sirohydrochlorin + Cobalt ion <=> Cobalt-sirohydrochlorin + 2 H+ (R05807, EC 4.99.1.3). Catalysed by sirohydrochlorin cobaltochelatase: cbiK (NK55_02440).
4) Cobalt-sirohydrochlorin => Cobalt-factor III. Cobalt-sirohydrochlorin + S-Adenosyl-L-methionine <=> Cobalt-factor III + S-Adenosyl-L-homocysteine (R05808, EC 2.1.1.151). Catalysed by precorrin-2/cobalt-factor-2 C20-methyltransferase: cbiL (NK55_02705).
5) Cobalt-factor III => Cobalt-precorrin 4. S-Adenosyl-L-methionine + Cobalt-factor III + Reduced acceptor <=> S-Adenosyl-L-homocysteine + Cobalt-precorrin 4 + Acceptor (R11580, EC 2.1.1.272). Catalysed by cobalt-precorrin 5A hydrolase / cobalt-factor III methyltransferase / precorrin-3B C17-methyltransferase: cbiGH (NK55_03220).
6) Cobalt-precorrin 4 => Cobalt-precorrin 5A. Cobalt-precorrin 4 + S-Adenosyl-L-methionine <=> Cobalt-precorrin 5A + S-Adenosyl-L-homocysteine (R05810, EC 2.1.1.271). Catalysed by precorrin-4/cobalt-precorrin-4 C11-methyltransferase: cbiF (NK55_11795).
7) Cobalt-precorrin 5A => Cobalt-precorrin 5B. Cobalt-precorrin 5A + H2O <=> Cobalt-precorrin 5B + Acetaldehyde (R07772, EC 3.7.1.12). Catalysed by cobalt-precorrin 5A hydrolase / cobalt-factor III methyltransferase / precorrin-3B C17-methyltransferase: cbiGH.
8) Cobalt-precorrin 5B => Cobalt-precorrin 6. Cobalt-precorrin 5B + S-Adenosyl-L-methionine <=> Cobalt-precorrin 6 + S-Adenosyl-L-homocysteine (R07773, EC 2.1.1.195). Catalysed by cobalt-precorrin-5B (C1)-methyltransferase: cbiD (NK55_10355).
9) Cobalt-precorrin 6 => Cobalt-dihydro-precorrin 6. Cobalt-precorrin 6 + NADH + H+ <=> Cobalt-dihydro-precorrin 6 + NAD+ (R05812, EC 1.3.1.106). Catalysed by precorrin-6A/cobalt-precorrin-6A reductase: cbiJ (NK55_01865).
10) Cobalt-dihydro-precorrin 6 => Cobalt-precorrin 7. Cobalt-dihydro-precorrin 6 + S-Adenosyl-L-methionine <=> Cobalt-precorrin 7 + S-Adenosyl-L-homocysteine + CO2 (R07774, EC 2.1.1.196). Catalysed by precorrin-6B C5,15-methyltransferase / cobalt-precorrin-6B C5,C15-methyltransferase: cbiET (NK55_01180); cobalt-precorrin-6B (C15)-methyltransferase: cobL (NK55_04195).
11) Cobalt-precorrin 7 => Cobalt-precorrin 8. Cobalt-precorrin 7 + S-Adenosyl-L-methionine <=> Cobalt-precorrin 8 + S-Adenosyl-L-homocysteine (R07775, EC 2.1.1.289). Catalysed by precorrin-6B C5,15-methyltransferase / cobalt-precorrin-6B C5,C15-methyltransferase: cbiET.
12) Cobalt-precorrin 8 <=> Cobyrinate (R05814, EC 5.4.99.60). Catalysed by precorrin-8X/cobalt-precorrin-8 methylmutase: cbiC1 (NK55_01170), cbiC2 (NK55_01830).
13) Cobyrinate => Cob(II)yrinate a,c diamide. Cobyrinate + 2 L-Glutamine + 2 ATP + 2 H2O <=> Cob(II)yrinate a,c diamide + 2 L-Glutamate + 2 ADP + 2 Orthophosphate (R05815, EC 6.3.5.11). Catalysed by cobyrinic acid a,c-diamide synthase: cbiA (NK55_05915).

Reaction sequence 9 (genes listed for only part of it)
1) Uroporphyrinogen III => Precorrin 2. Reaction R03194 (cysG_hemD), as in step 1 of reaction sequence 8.
2) Precorrin 2 => Precorrin 3A. S-Adenosyl-L-methionine + Precorrin 2 <=> S-Adenosyl-L-homocysteine + Precorrin 3A + H+ (R03948, EC 2.1.1.130). Catalysed by precorrin-2/cobalt-factor-2 C20-methyltransferase: cbiL.
3) Precorrin 3A => Precorrin 3B. Reaction R05217. No gene is listed for this step.
4) Precorrin 3B => Precorrin 4. S-Adenosyl-L-methionine + Precorrin 3B <=> S-Adenosyl-L-homocysteine + Precorrin 4 (R05180, EC 2.1.1.131). Catalysed by cobalt-precorrin 5A hydrolase / cobalt-factor III methyltransferase / precorrin-3B C17-methyltransferase: cbiGH.
5) Precorrin 4 => Precorrin 5. S-Adenosyl-L-methionine + Precorrin 4 <=> S-Adenosyl-L-homocysteine + Precorrin 5 (R05181, EC 2.1.1.133). Catalysed by precorrin-4/cobalt-precorrin-4 C11-methyltransferase: cbiF.
6) Precorrin 5 => Precorrin 6X. Reaction R05219. No gene is listed for this step.
7) Precorrin 6X => Precorrin 6Y. Precorrin 6Y + NADP+ <=> Precorrin 6X + NADPH + H+ (R05150, EC 1.3.1.54). Catalysed by precorrin-6A/cobalt-precorrin-6A reductase: cbiJ.
8) Precorrin 6Y => Precorrin 8X. 2 S-Adenosyl-L-methionine + Precorrin 6Y <=> 2 S-Adenosyl-L-homocysteine + Precorrin 8X + CO2 (R05149, EC 2.1.1.132). Catalysed by precorrin-6B C5,15-methyltransferase / cobalt-precorrin-6B C5,C15-methyltransferase: cbiET.
9) Precorrin 8X <=> Hydrogenobyrinate (R05177, EC 5.4.99.61). Catalysed by precorrin-8X/cobalt-precorrin-8 methylmutase: cbiC1, cbiC2.
10) Hydrogenobyrinate => Hydrogenobyrinate a,c diamide. Hydrogenobyrinate + 2 L-Glutamine + 2 ATP + 2 H2O <=> Hydrogenobyrinate a,c diamide + 2 Orthophosphate + 2 L-Glutamate + 2 ADP (R05224, EC 6.3.5.9). Catalysed by cobyrinic acid a,c-diamide synthase: cbiA.
11) Hydrogenobyrinate a,c diamide => Cob(II)yrinate a,c diamide. Hydrogenobyrinate a,c diamide + Cobalt ion + ATP + H2O <=> Cob(II)yrinate a,c diamide + Orthophosphate + ADP + H+ (R05227, EC 6.6.1.2). Catalysed by cobaltochelatase CobN: cobN (NK55_11080).

Reaction sequence 10 (genes listed for only part of it)
1) GTP => 2,5-Diamino-6-(5-phospho-D-ribosylamino)pyrimidin-4(3H)-one. GTP + 4 H2O <=> Formate + 2,5-Diamino-6-(5-phospho-D-ribosylamino)pyrimidin-4(3H)-one + 2 Orthophosphate (R00425, EC 3.5.4.25). Catalysed by 3,4-dihydroxy 2-butanone 4-phosphate synthase / GTP cyclohydrolase II: ribAB (NK55_05280).
2) 2,5-Diamino-6-(5-phospho-D-ribosylamino)pyrimidin-4(3H)-one => 5-Amino-6-(5'-phosphoribosylamino)uracil. 2,5-Diamino-6-(5-phospho-D-ribosylamino)pyrimidin-4(3H)-one + H2O <=> 5-Amino-6-(5'-phosphoribosylamino)uracil + Ammonia (R03459, EC 3.5.4.26). Catalysed by diaminohydroxyphosphoribosylaminopyrimidine deaminase / 5-amino-6-(5-phosphoribosylamino)uracil reductase: ribD (NK55_07420).
3) 5-Amino-6-(5'-phosphoribosylamino)uracil => 5-Amino-6-(5'-phospho-D-ribitylamino)uracil. 5-Amino-6-(5'-phospho-D-ribitylamino)uracil + NADP+ <=> 5-Amino-6-(5'-phosphoribosylamino)uracil + NADPH + H+ (R03458, EC 1.1.1.193). Catalysed by diaminohydroxyphosphoribosylaminopyrimidine deaminase / 5-amino-6-(5-phosphoribosylamino)uracil reductase: ribD.
4) 5-Amino-6-(5'-phospho-D-ribitylamino)uracil => 5-Amino-6-(1-D-ribitylamino)uracil. Reaction R07280. No gene is listed for this step.
5) New starting compound: D-Ribulose 5-phosphate => L-3,4-Dihydroxybutan-2-one 4-phosphate. D-Ribulose 5-phosphate <=> L-3,4-Dihydroxybutan-2-one 4-phosphate + Formate (R07281, EC 4.1.99.12). Catalysed by 3,4-dihydroxy 2-butanone 4-phosphate synthase / GTP cyclohydrolase II: ribAB.
6) 5-Amino-6-(1-D-ribitylamino)uracil + L-3,4-Dihydroxybutan-2-one 4-phosphate => 6,7-Dimethyl-8-(D-ribityl)lumazine. 5-Amino-6-(1-D-ribitylamino)uracil + L-3,4-Dihydroxybutan-2-one 4-phosphate <=> 6,7-Dimethyl-8-(D-ribityl)lumazine + 2 H2O + Orthophosphate (R04457, EC 2.5.1.78). Catalysed by 6,7-dimethyl-8-ribityllumazine synthase: ribH (NK55_09550).
7) 6,7-Dimethyl-8-(D-ribityl)lumazine => Riboflavin. 2 6,7-Dimethyl-8-(D-ribityl)lumazine <=> Riboflavin + 5-Amino-6-(1-D-ribitylamino)uracil (R00066, EC 2.5.1.9). Catalysed by riboflavin synthase: ribE (NK55_05070).
8) Riboflavin => FMN. ATP + Riboflavin <=> ADP + FMN (R00549, EC 2.7.1.26). Catalysed by riboflavin kinase / FMN adenylyltransferase: ribF (NK55_04420).
9) FMN => FAD. ATP + FMN <=> Diphosphate + FAD (R00161, EC 2.7.7.2). Catalysed by riboflavin kinase / FMN adenylyltransferase: ribF.

Reaction sequence 11 (genes listed for only part of it)
1) Cob(II)yrinate a,c diamide => Adenosyl cobyrinate a,c diamide. 2 ATP + 2 Cob(II)yrinate a,c diamide + [Reduced NADPH---hemoprotein reductase] <=> 2 Triphosphate + 2 Adenosyl cobyrinate a,c diamide + [Oxidized NADPH---hemoprotein reductase] (R12184, EC 2.5.1.17). Catalysed by cob(I)alamin adenosyltransferase: NK55_11155; cob(I)alamin adenosyltransferase: btuR-1 (NK55_00715), btuR-2 (NK55_07805).
2) Adenosyl cobyrinate a,c diamide => Adenosyl cobyrinate hexaamide. Adenosyl cobyrinate a,c diamide + 4 L-Glutamine + 4 ATP + 4 H2O <=> Adenosyl cobyrinate hexaamide + 4 L-Glutamate + 4 Orthophosphate + 4 ADP (R05225, EC 6.3.5.10). Catalysed by adenosylcobyric acid synthase: cbiP (NK55_05225).
3) Adenosyl cobyrinate hexaamide => Adenosyl cobinamide. ATP + Adenosyl cobyrinate hexaamide + (R)-1-Aminopropan-2-ol <=> ADP + Orthophosphate + Adenosyl cobinamide (R07302, EC 6.3.1.10). Catalysed by adenosylcobinamide-phosphate synthase: cbiB (NK55_11570).
4) Adenosyl cobinamide => Adenosyl cobinamide phosphate. Adenosyl cobinamide + ATP <=> Adenosyl cobinamide phosphate + ADP (R05221, EC 2.7.1.156). Catalysed by adenosylcobinamide kinase / adenosylcobinamide-phosphate guanylyltransferase: cobP (NK55_01640). Alternatively: Adenosyl cobinamide + GTP <=> Adenosyl cobinamide phosphate + GDP (R06558, EC 2.7.1.156). Catalysed by adenosylcobinamide kinase / adenosylcobinamide-phosphate guanylyltransferase: cobP.
- Alternative to steps 3-4: Adenosyl cobyrinate hexaamide => Adenosyl cobinamide phosphate. Adenosyl cobyrinate hexaamide + D-1-Aminopropan-2-ol O-phosphate + ATP <=> Adenosyl cobinamide phosphate + ADP + Orthophosphate (R06529, EC 6.3.1.10). Catalysed by adenosylcobinamide-phosphate synthase: cbiB.
5) Adenosyl cobinamide phosphate => Adenosine-GDP-cobinamide. Adenosyl cobinamide phosphate + GTP <=> Adenosine-GDP-cobinamide + Diphosphate (R05222, EC 2.7.7.62). Catalysed by adenosylcobinamide kinase / adenosylcobinamide-phosphate guanylyltransferase: cobP.
6) New starting compound: Dimethylbenzimidazole => N1-(5-Phospho-alpha-D-ribosyl)-5,6-dimethylbenzimidazole. Reaction R04148. No gene is listed for this step.
7) N1-(5-Phospho-alpha-D-ribosyl)-5,6-dimethylbenzimidazole => alpha-Ribazole. Reaction R04594. No gene is listed for this step.
8) Adenosine-GDP-cobinamide + alpha-Ribazole => Cobamide coenzyme. Cobamide coenzyme + GMP <=> Adenosine-GDP-cobinamide + alpha-Ribazole (R05223, EC 2.7.8.26). Catalysed by adenosylcobinamide-GDP ribazoletransferase: cobS (NK55_03075).

Reaction sequence 12 (genes listed for only part of it)
1) Malonyl-[acyl-carrier protein] => Malonyl-[acp] methyl ester. Reaction R09543. No gene is listed for this step.
2) Malonyl-[acp] methyl ester => 3-Ketoglutaryl-[acp] methyl ester. Malonyl-[acp] methyl ester + Malonyl-[acyl-carrier protein] <=> 3-Ketoglutaryl-[acp] methyl ester + CO2 + Acyl-carrier protein (R10115, EC 2.3.1.179). Catalysed by 3-oxoacyl-[acyl-carrier-protein] synthase II: fabB (NK55_01575), fabF (NK55_06025).
3) 3-Ketoglutaryl-[acp] methyl ester => 3-Hydroxyglutaryl-[acp] methyl ester. 3-Ketoglutaryl-[acp] methyl ester + NADPH + H+ <=> 3-Hydroxyglutaryl-[acp] methyl ester + NADP+ (R10116, EC 1.1.1.100). Catalysed by 3-oxoacyl-[acyl-carrier protein] reductase: fabG (NK55_04150).
4) 3-Hydroxyglutaryl-[acp] methyl ester => Enoylglutaryl-[acp] methyl ester. 3-Hydroxyglutaryl-[acp] methyl ester <=> Enoylglutaryl-[acp] methyl ester + H2O (R10117, EC 4.2.1.59). Catalysed by 3-hydroxyacyl-[acyl-carrier-protein] dehydratase: fabZ (NK55_05605).
5) Enoylglutaryl-[acp] methyl ester => Glutaryl-[acp] methyl ester. Enoylglutaryl-[acp] methyl ester + NADPH + H+ <=> Glutaryl-[acp] methyl ester + NADP+ (R10118, EC 1.3.1.10). Catalysed by enoyl-[acyl-carrier protein] reductase I: fabI (NK55_05110).

This pathway is Biosynthesis of cofactors - Thermosynechococcus sp. NK55.
KEGG pathway thn01240
Class: Pathway map
